De Novo Triacylglycerol Biosynthesis TG(22:1(13Z)/15:0/18:2(9Z,12Z)) (SMP0023415, PW024290)

Organism: Homo sapiens
Category: Metabolite Pathway / Metabolic

Summary
A triglyceride (TG, triacylglycerol, TAG, or triacylglyceride) is an ester derived from glycerol and three fatty acids. Triglycerides are the main constituents of body fat in humans and other animals, as well as vegetable fat. They are also present in the blood to enable the bidirectional transference of adipose fat and blood glucose from the liver, and are a major component of human skin oils. (Wikipedia) De novo biosynthesis of triglycerides is also known as the phosphatidic acid pathway, and it is mainly associated with the liver and adipose tissue. All membrane-localized enzymes are coloured dark green in the image. First, dihydroxyacetone phosphate (or glycerone phosphate) from glycolysis is used by the cytosolic enzyme glycerol-3-phosphate dehydrogenase [NAD(+)] to synthesize sn-glycerol 3-phosphate. Second, the mitochondrial outer membrane enzyme glycerol-3-phosphate acyltransferase esterifies an acyl-group to the sn-1 position of sn-glycerol 3-phosphate to form 1-acyl-sn-glycerol 3-phosphate (lysophosphatidic acid or LPA). The next three steps are localized to the endoplasmic reticulum membrane. The enzyme 1-acyl-sn-glycerol-3-phosphate acyltransferase converts LPA into phosphatidic acid (1,2-diacyl-sn-glycerol 3-phosphate) by esterifying an acyl-group to the sn-2 position of the glycerol backbone. Next, magnesium-dependent phosphatidate phosphatase catalyzes the conversion of phosphatidic acid into diacylglycerol. Last, the enzyme diacylglycerol O-acyltransferase synthesizes triacylglycerol from diacylglycerol and a fatty acyl-CoA.

Proteins
Glycerol-3-phosphate acyltransferase 1, mitochondrial (GPAM, Q9HCL2); Glycerol-3-phosphate dehydrogenase [NAD(+)], cytoplasmic (GPD1, P21695); 1-acyl-sn-glycerol-3-phosphate acyltransferase alpha (AGPAT1, Q99943); Diacylglycerol O-acyltransferase 1 (DGAT1, O75907); Phosphatidate phosphatase LPIN1 (LPIN1, Q14693)

Metabolites
Coenzyme A; DG(22:1(13Z)/15:0/0:0); Dihydroxyacetone phosphate; Erucoyl-CoA; Glycerol 3-phosphate; Hydrogen Ion; LPA(22:1(13Z)/0:0); Linoleoyl-CoA; NAD; NADH; PA(22:1(13Z)/15:0); Pentadecanoyl-CoA; Phosphate; TG(22:1(13Z)/15:0/18:2(9Z,12Z)); Water

Reactions
1. NADH + Dihydroxyacetone phosphate + Hydrogen Ion => NAD + Glycerol 3-phosphate; catalysed by Glycerol-3-phosphate dehydrogenase [NAD(+)], cytoplasmic (GPD1)
2. Glycerol 3-phosphate + Erucoyl-CoA => Coenzyme A + LPA(22:1(13Z)/0:0); catalysed by Glycerol-3-phosphate acyltransferase 1, mitochondrial (GPAM)
3. LPA(22:1(13Z)/0:0) + Pentadecanoyl-CoA => Coenzyme A + PA(22:1(13Z)/15:0); catalysed by 1-acyl-sn-glycerol-3-phosphate acyltransferase alpha (AGPAT1)
4. Water + PA(22:1(13Z)/15:0) => DG(22:1(13Z)/15:0/0:0) + Phosphate; catalysed by Phosphatidate phosphatase LPIN1 (LPIN1)
5. Linoleoyl-CoA + DG(22:1(13Z)/15:0/0:0) => Coenzyme A + TG(22:1(13Z)/15:0/18:2(9Z,12Z)); catalysed by Diacylglycerol O-acyltransferase 1 (DGAT1)

Linked pathways
Glycolysis via Dihydroxyacetone phosphate

References
PMID 18238778, PMID 21873652, PMID 16214399, PMID 8944226, PMID 24549054, PMID 7772607, PMID 14702039, PMID 17974005